One subsystem of SRR9206107.asm1 (Gibbons-Lab/2021_microbiome_course_data), a genome-scale metabolic model of an organism or community that the file does not name: 7 reactions and 4 genes.
The model file names no subsystems; reactions are grouped by the subsystem or pathway that their identifiers have in BiGG, VMH, KEGG or MetaCyc, so a group may be only a fragment of its pathway.

1. 3  nucleotidase  3  AMP, EC 3.1.3.6
   3 AMP + H2O <-> Adenosine + Phosphate  (cytosol)
   Genes: k141_15_56
   Rhea 27898, 27899; KEGG R01562; MetaNetX MNXR94935

2. 3  nucleotidase  3  UMP, EC 3.1.3.6
   3 UMP + H2O <-> Phosphate + Uridine  (cytosol)
   Genes: k141_15_56 or k141_23_94
   Rhea 27890, 27891; KEGG R01877; MetaNetX MNXR94932

3. 3  nucleotidase  3  cMP, EC 3.1.3.6
   3 CMP + H2O <-> Cytidine + Phosphate  (cytosol)
   Genes: k141_15_56 or k141_23_94
   Rhea 27894, 27895; KEGG R02370; MetaNetX MNXR94934

4. 3  nucleotidase  guanosine 3  phosphate, EC 3.1.3.6
   Guanosine 3 phosphate + H2O <-> Guanosine + Phosphate  (cytosol)
   Genes: k141_15_56 or k141_23_94
   Rhea 27862, 27863; KEGG R02148; MetaNetX MNXR94936

5. Deoxycytidine kinase, EC 2.7.1.145, 2.7.1.213, 2.7.1.74
   ATP + Deoxycytidine -> ADP + DCMP + H+  (cytosol)
   Genes: k141_90_146
   Rhea 46040, 46041; KEGG R01666; MetaNetX MNXR95433

6. Phosphoribosylformylglycinamidine synthase, EC 6.3.5.3
   ATP + N2-Formyl-N1-(5-phospho-D-ribosyl)glycinamide + L-Glutamine + H2O -> ADP + 2-(Formamido)-N1-(5-phospho-D-ribosyl)acetamidine + L-Glutamate + 2 H+ + Phosphate  (cytosol)
   Genes: k141_90_27
   Rhea 17129, 17130; MetaNetX MNXR138721

7. Uricase, EC 1.7.3.3
   2 H2O + O2 + Urate -> Allantoin + CO2 + Hydrogen peroxide  (cytosol)
   Rhea 30651, 30652; MetaNetX MNXR105159

Genes: k141_15_56, k141_23_94, k141_90_146, k141_90_27

Subsystem: Nucleotides and nucleic acids